One subsystem of blankName (QuantitativeBiology/ai-hackathon-humangem), a genome-scale metabolic model of Homo sapiens: 42 reactions and 49 genes.

1. L-2-aminoadipate:2-oxoglutarate aminotransferase, EC 2.6.1.39
   2-oxoadipate + glutamate <=> AKG + L-2-aminoadipate  (cytosol)
   Genes: AADAT
   Evidence: PMID 8087205

2. N6,N6,N6-Trimethyl-L-lysine,2-oxoglutarate:oxygen oxidoreductase (3-hydroxylating), EC 1.14.11.8
   AKG + N6,N6,N6-trimethyl-L-lysine + O2 => 3-hydroxy-N6,N6,N6-trimethyl-L-lysine + CO2 + succinate  (cytosol)
   Genes: TMLHE

3. MAR06980, EC 2.1.2.1
   3-hydroxy-N6,N6,N6-trimethyl-L-lysine + H+ => 4-trimethylammoniobutanal + glycine  (cytosol)
   Genes: SHMT2

4. 4-Trimethylammoniobutanal:NAD+ 1-oxidoreductase, EC 1.2.1.47
   4-trimethylammoniobutanal + H2O + NAD+ => gamma-butyrobetaine + 2 H+ + NADH  (cytosol)
   Genes: ALDH9A1

5. 4-Trimethylammoniobutanoate,2-oxoglutarate:oxygen oxidoreductase (3-hydroxylating), EC 1.4.11.1
   AKG + gamma-butyrobetaine + O2 => CO2 + L-carnitine + succinate  (cytosol)
   Genes: BBOX1

6. [procollagen]-L-lysine,2-oxoglutarate:oxygen oxidoreductase (5-hydroxylating), EC 1.14.11.4
   [protein]-L-lysine + AKG + O2 => CO2 + procollagen-5-hydroxy-L-lysine + succinate  (cytosol)
   Genes: PLOD1 or PLOD3 or PLOD2

7. UDP-alpha-D-galactose:procollagen-5-hydroxy-L-lysine D-galactosyltransferase, EC 2.4.1.50
   procollagen-5-hydroxy-L-lysine + UDP-galactose => 5-(D-galactosyloxy)-L-lysine-procollagen + H+ + UDP  (cytosol)
   Genes: PLOD3 or COLGALT1 or COLGALT2

8. UDPglucose:5-(D-galactosyloxy)-L-lysine-procollagen D-glucosyltransferase, EC 2.4.1.66
   5-(D-galactosyloxy)-L-lysine-procollagen + UDP-glucose => 1,2-D-glucosyl-5-D-(galactosyloxy)-L-lysine-procollagen + H+ + UDP  (cytosol)
   Genes: PLOD3

9. (S)-2-amino-6-oxohexanoate hydro-lyase (spontaneous), EC 1.14.17.1
   1-piperideine-6-carboxylate + H+ + H2O <=> 2-aminoadipate 6-semialdehyde  (cytosol)
   Evidence: PMID 3443096, 3443096, 7759508, 7759508, 9763470, 3443096, 7759508, 3443096, 9763470, 7759508, 3443096, 9763470, 7759508, 9763470, 3443096, 9763470, 7759508, 3443096, 3443096, 9763470, 7759508, 9763470, 7759508, 3443096, 9763470, 7759508, 3443096, 9763470, 7759508, 9763470

10. L-2-aminoadipate-6-semialdehyde:NAD+ 6-oxidoreductase, EC 1.2.1.31
   2-aminoadipate 6-semialdehyde + H2O + NAD+ => 2 H+ + L-2-aminoadipate + NADH  (cytosol)
   Genes: ALDH7A1
   Evidence: PMID 2160277

11. L-lysine:oxygen 2-oxidoreductase (deaminating)
   FAD + H2O + lysine => 6-amino-2-oxohexanoate + FADH2 + H+ + NH3  (peroxisome)

12. MAR08018
   6-amino-2-oxohexanoate => delta1-piperideine-2-carboxylate + H2O  (peroxisome)

13. L-pipecolate:NAD+ 2-oxidoreductase
   delta1-piperideine-2-carboxylate + H+ + NADH => L-pipecolate + NAD+  (peroxisome)

14. L-Pipecolate:oxygen 1,6-oxidoreductase, EC 1.5.3.1, 1.5.3.7
   FAD + L-pipecolate => 1-piperideine-6-carboxylate + FADH2 + H+  (peroxisome)
   Genes: PIPOX

15. MAR08025, EC 2.1.1.43
   [protein]-L-lysine + SAM => H+ + histone-N6-methyl-L-lysine + SAH  (nucleus)
   Genes: (KMT2C and KMT2B) or (KMT2C and KMT2D) or SETD1A or SUV39H1 or DOT1L or EZH2 or EZH1 or NSD2 or KMT5B or ASH1L or KMT2A or KMT5C or SETDB2 or SETD1B or SETDB1 or SETD7 or NSD3 or SUV39H2 or NSD1 or SETMAR or EHMT1 or SETD2 or KMT5A or EHMT2

16. S-Adenosyl-L-methionine:histone-L-lysine N6-methyltransferase, EC 2.1.1.43
   H+ + histone-N6-methyl-L-lysine + SAH <=> histone-L-lysine + SAM  (nucleus)
   Genes: (KMT2C and KMT2B) or (KMT2C and KMT2D) or SETD1A or SUV39H1 or DOT1L or EZH2 or EZH1 or NSD2 or KMT5B or ASH1L or KMT2A or KMT5C or SETDB2 or SETD1B or SETDB1 or SETD7 or NSD3 or SUV39H2 or NSD1 or SETMAR or EHMT1 or SETD2 or KMT5A or SMYD3 or EHMT2

17. MAR08026, EC 2.1.1.43
   histone-N6-methyl-L-lysine + SAM => [protein]-N6,N6-dimethyl-L-lysine + H+ + SAH  (nucleus)
   Genes: (KMT2C and KMT2B) or (KMT2C and KMT2D) or SETD1A or SUV39H1 or DOT1L or EZH2 or EZH1 or NSD2 or KMT5B or ASH1L or KMT2A or KMT5C or SETDB2 or SETD1B or SETDB1 or SETD7 or NSD3 or SUV39H2 or NSD1 or SETMAR or EHMT1 or SETD2 or KMT5A or EHMT2

18. S-adenosyl-L-methionine:cytochrome-c-L-lysine N6-methyltransferase, EC 2.1.1.43
   [protein]-N6,N6-dimethyl-L-lysine + SAM => [protein]-N6,N6,N6-trimethyl-L-lysine + H+ + SAH  (nucleus)
   Genes: (KMT2C and KMT2B) or (KMT2C and KMT2D) or SETD1A or SUV39H1 or DOT1L or EZH2 or EZH1 or NSD2 or KMT5B or ASH1L or KMT2A or KMT5C or SETDB2 or SETD1B or SETDB1 or SETD7 or NSD3 or SUV39H2 or NSD1 or SETMAR or EHMT1 or SETD2 or KMT5A or EHMT2

19. MAR08029, EC 3.4.21.89, 3.4.-.-
   [protein]-N6,N6,N6-trimethyl-L-lysine + H2O => H+ + N6,N6,N6-trimethyl-L-lysine + [protein]  (endoplasmic reticulum)
   Genes: SPCS1 and SPCS2 and SPCS3 and SEC11A and SEC11C

20. Glycine Hydroxymethyltransferase, Mitochondrial, EC 2.1.2.1
   H+ + 3-hydroxy-N6,N6,N6-trimethyl-L-lysine => glycine + 4-trimethylammoniobutanal  (mitochondria)
   Genes: SHMT2
   Evidence: PMID 627563

21. Hydroxylation of 2-Oxoadipate, EC 1.1.1.172
   2-oxoadipate + H+ + NADH <=> NAD+ + 2-Hydroxyadipic Acid  (cytosol)
   Evidence: PMID 21962087

22. Hydrolysis of Acetyl-Lysine, EC 3.5.1.17
   H2O + Acetyl-L-Lysine <=> acetate + lysine  (cytosol)
   Evidence: PMID 21962087

23. MAR06974
   [protein] + lysine => [protein]-L-lysine + H2O  (cytosol)

24. MAR06975, EC 2.1.1.43
   [protein]-L-lysine + SAM => [protein]-N6-methyl-L-lysine + H+ + SAH  (cytosol)
   Genes: (KMT2C and KMT2B) or (KMT2C and KMT2D) or SETD1A or SUV39H1 or DOT1L or NSD2 or KMT5B or ASH1L or KMT2A or KMT5C or SETDB2 or SETD1B or SETDB1 or SETD7 or NSD3 or SUV39H2 or NSD1 or SETMAR or EHMT1 or SETD2 or KMT5A or SMYD3 or EHMT2

25. S-adenosyl-L-methionine:cytochrome-c-L-lysine N6-methyltransferase, EC 2.1.1.43
   [protein]-N6-methyl-L-lysine + SAM => [protein]-N6,N6-dimethyl-L-lysine + H+ + SAH  (cytosol)
   Genes: (KMT2C and KMT2B) or (KMT2C and KMT2D) or SETD1A or SUV39H1 or DOT1L or NSD2 or KMT5B or ASH1L or KMT2A or KMT5C or SETDB2 or SETD1B or SETDB1 or SETD7 or NSD3 or SUV39H2 or NSD1 or SETMAR or EHMT1 or SETD2 or KMT5A or SMYD3 or EHMT2

26. S-adenosyl-L-methionine:cytochrome-c-L-lysine N6-methyltransferase, EC 2.1.1.43
   [protein]-N6,N6-dimethyl-L-lysine + SAM => [protein]-N6,N6,N6-trimethyl-L-lysine + H+ + SAH  (cytosol)
   Genes: (KMT2C and KMT2B) or (KMT2C and KMT2D) or SETD1A or SUV39H1 or DOT1L or NSD2 or KMT5B or ASH1L or KMT2A or KMT5C or SETDB2 or SETD1B or SETDB1 or SETD7 or NSD3 or SUV39H2 or NSD1 or SETMAR or EHMT1 or SETD2 or KMT5A or SMYD3 or EHMT2

27. MAR06978, EC 3.4.21.89, 3.4.-.-
   [protein]-N6,N6,N6-trimethyl-L-lysine + H2O => [protein] + H+ + N6,N6,N6-trimethyl-L-lysine  (cytosol)
   Genes: SPCS1 and SPCS2 and SPCS3 and SEC11A and SEC11C

28. Formation of Homocitrulline, EC 2.1.3.8
   carbamoyl-phosphate + lysine <=> H+ + Pi + Homocitrulline  (cytosol)
   Evidence: PMID 21962087

29. Acetylation of Lysine
   acetyl-CoA + lysine => CoA + H+ + Acetyl-L-Lysine  (mitochondria)
   Evidence: PMID 21962087

30. N6-(L-1,3-Dicarboxypropyl)-L-lysine:NADP+ oxidoreductase (L-lysine-forming), EC 1.5.1.8
   AKG + H+ + lysine + NADPH => H2O + NADP+ + saccharopine  (mitochondria)
   Genes: AASS

31. N6-(L-1,3-Dicarboxypropyl)-L-lysine:NAD+ oxidoreductase, EC 1.5.1.9
   H2O + NAD+ + saccharopine => 2-aminoadipate 6-semialdehyde + glutamate + H+ + NADH  (mitochondria)
   Genes: AASS or SCCPDH
   Evidence: PMID 235294, 4774398

32. L-2-aminoadipate-6-semialdehyde:NAD+ 6-oxidoreductase, EC 1.2.1.31
   2-aminoadipate 6-semialdehyde + H2O + NAD+ => 2 H+ + L-2-aminoadipate + NADH  (mitochondria)
   Genes: ALDH7A1

33. L-2-aminoadipate:2-oxoglutarate aminotransferase, EC 2.6.1.39
   2-oxoadipate + glutamate <=> AKG + L-2-aminoadipate  (mitochondria)
   Genes: AADAT
   Evidence: PMID 8087205

34. N6-(L-1,3-Dicarboxypropyl)-L-lysine:NADP+ oxidoreductase, EC 1.5.1.10
   H2O + NADP+ + saccharopine => 2-aminoadipate 6-semialdehyde + glutamate + H+ + NADPH  (mitochondria)
   Genes: AASS
   Evidence: PMID 2117549

35. 2-Oxoadipate:lipoamde 2-oxidoreductase(decarboxylating and acceptor-succinylating), EC 1.2.4.2
   lipoamide + 2-(4-carboxy-1-hydroxybutyl)thiamine diphosphate => S-glutaryldihydrolipoamide + thiamin-PP  (mitochondria)
   Genes: (OGDH and DLST) or (DHTKD1 and DLST)
   Evidence: PMID 28757203, 32160276

36. Glutaryl-CoA:dihydrolipoamide S-succinyltransferase, EC 2.3.1.61
   CoA + S-glutaryldihydrolipoamide => dihydrolipoamide + glutaryl-CoA  (mitochondria)
   Genes: DLST
   Evidence: PMID 9620315, 28757203, 32160276

37. Acyl Coenzyme A Dehydrogenase for Glutaryl Coenzyme A, Forming Trans-Delta-2-Glutaryl Coenzyme A
   FAD + glutaryl-CoA => FADH2 + Trans-Delta-2-Glutaryl Coenzyme A  (mitochondria)
   Evidence: PMID 16573641, 18348873, 16111821
   Note: https://www.springer.com/gp/book/9789400957800

38. Acyl Coenzyme A Dehydrogenase for Glutaryl Coenzyme A, Forming 3-Hydroxy-Glutaryl Coenzyme A
   H2O + Trans-Delta-2-Glutaryl Coenzyme A => 3-Hydroxy-Glutaryl Coenzyme A  (mitochondria)
   Genes: AUH
   Evidence: PMID 16573641, 18348873, 16111821
   Note: https://www.springer.com/gp/book/9789400957800

39. Formation of 3-Hydroxy-Glutarate
   H2O + 3-Hydroxy-Glutaryl Coenzyme A => CoA + H+ + 3-Hydroxy-Glutarate  (mitochondria)
   Evidence: PMID 16573641, 18348873, 16111821
   Note: https://www.springer.com/gp/book/9789400957800

40. Formation of Glutaconyl Coenzyme A
   FAD + glutaryl-CoA => FADH2 + Glutaconyl Coenzyme A  (mitochondria)
   Evidence: PMID 16573641, 18348873, 16111821, 15922108
   Note: https://www.springer.com/gp/book/9789400957800

41. Formation of Glutaconic Acid
   H2O + Glutaconyl Coenzyme A => CoA + H+ + Glutaconate  (mitochondria)
   Evidence: PMID 16573641, 18348873, 16111821, 15922108
   Note: https://www.springer.com/gp/book/9789400957800

42. MAR20173, EC 1.2.4.-
   2-oxoadipate + H+ + thiamin-PP => CO2 + 2-(4-carboxy-1-hydroxybutyl)thiamine diphosphate  (mitochondria)
   Genes: OGDH or DHTKD1
   Evidence: PMID 29752936

Subsystem: Lysine metabolism